Nucleotide sugar metabolism in Cutibacterium acnes HL074PA1
Subsystem of AGORA2 Cutibacterium acnes HL074PA1, a genome-scale metabolic model of Cutibacterium acnes HL074PA1, version 2.01. It holds 3 reactions and 5 genes.

reaction | equation | compartment | EC | gene rule | PMID
CDP-3,6-dideoxy-D-glucose 2-epimerase | CDP-3,6-dideoxy-D-glucose <=> CDP-3,6-dideoxy-D-mannose | cytosol | - | HMPREF9574_RS01145 | -
Glucose-1-Phosphate Thymidylyltransferase | dTTP + D-Glucose 1-phosphate + proton => dTDP-glucose(2-) + Diphosphate | cytosol | 2.7.7.24 | WP_002515732.1 or HMPREF9574_RS00070 | -
ATP:D-ribose-5-phosphate 1-phosphotransferase | ATP + alpha-D-Ribose 5-phosphate <=> ADP + proton + D-Ribose 1,5-bisphosphate | cytosol | - | HMPREF9574_RS05185 or WP_002518996.1 | -